Histidine metabolism - Salmonella enterica subsp. enterica serovar Typhimurium UK-1
KEGG pathway sej00340
Organism: Salmonella enterica subsp. enterica serovar Typhimurium UK-1 (Prokaryotes > Bacteria > Enterobacteria > Salmonella)
Derived from the reference map by orthology, which does not show that the pathway is active here.
Class: Metabolism > Amino acid metabolism

[Histidine biosynthesis, PRPP => histidine (module M00026, complete in this genome)]
(1) 5-Phospho-alpha-D-ribose 1-diphosphate <=> 1-(5-Phospho-D-ribosyl)-ATP. 1-(5-Phospho-D-ribosyl)-ATP + Diphosphate <=> ATP + 5-Phospho-alpha-D-ribose 1-diphosphate (R01071, EC 2.4.2.17). Catalysed by ATP phosphoribosyltransferase: hisG (STMUK_2101).
(2) 1-(5-Phospho-D-ribosyl)-ATP => Phosphoribosyl-AMP. 1-(5-Phospho-D-ribosyl)-ATP + H2O <=> Phosphoribosyl-AMP + Diphosphate (R04035, EC 3.6.1.31). Catalysed by phosphoribosyl-AMP cyclohydrolase / phosphoribosyl-ATP pyrophosphohydrolase: hisI (STMUK_2108).
(3) Phosphoribosyl-AMP => 5-(5-Phospho-D-ribosylaminoformimino)-1-(5-phosphoribosyl)-imidazole-4-carboxamide. Phosphoribosyl-AMP + H2O <=> 5-(5-Phospho-D-ribosylaminoformimino)-1-(5-phosphoribosyl)-imidazole-4-carboxamide (R04037, EC 3.5.4.19). Catalysed by phosphoribosyl-AMP cyclohydrolase / phosphoribosyl-ATP pyrophosphohydrolase: hisI.
(4) 5-(5-Phospho-D-ribosylaminoformimino)-1-(5-phosphoribosyl)-imidazole-4-carboxamide <=> N-(5'-Phospho-D-1'-ribulosylformimino)-5-amino-1-(5''-phospho-D-ribosyl)-4-imidazolecarboxamide (R04640, EC 5.3.1.16). Catalysed by phosphoribosylformimino-5-aminoimidazole carboxamide ribotide isomerase: hisA (STMUK_2106).
(5) N-(5'-Phospho-D-1'-ribulosylformimino)-5-amino-1-(5''-phospho-D-ribosyl)-4-imidazolecarboxamide => D-erythro-1-(Imidazol-4-yl)glycerol 3-phosphate. N-(5'-Phospho-D-1'-ribulosylformimino)-5-amino-1-(5''-phospho-D-ribosyl)-4-imidazolecarboxamide + L-Glutamine <=> D-erythro-1-(Imidazol-4-yl)glycerol 3-phosphate + 1-(5'-Phosphoribosyl)-5-amino-4-imidazolecarboxamide + L-Glutamate (R04558, EC 4.3.2.10). Catalysed by imidazole glycerol-phosphate synthase subunit HisF: hisF (STMUK_2107); imidazole glycerol-phosphate synthase subunit HisH: hisH (STMUK_2105).
(6) D-erythro-1-(Imidazol-4-yl)glycerol 3-phosphate => 3-(Imidazol-4-yl)-2-oxopropyl phosphate. D-erythro-1-(Imidazol-4-yl)glycerol 3-phosphate <=> 3-(Imidazol-4-yl)-2-oxopropyl phosphate + H2O (R03457, EC 4.2.1.19). Catalysed by imidazoleglycerol-phosphate dehydratase / histidinol-phosphatase: hisB (STMUK_2104).
(7) 3-(Imidazol-4-yl)-2-oxopropyl phosphate <=> L-Histidinol phosphate. L-Histidinol phosphate + 2-Oxoglutarate <=> 3-(Imidazol-4-yl)-2-oxopropyl phosphate + L-Glutamate (R03243, EC 2.6.1.9). Catalysed by histidinol-phosphate aminotransferase: hisC (STMUK_2103).
(8) L-Histidinol phosphate => L-Histidinol. L-Histidinol phosphate + H2O <=> L-Histidinol + Orthophosphate (R03013, EC 3.1.3.15). Catalysed by imidazoleglycerol-phosphate dehydratase / histidinol-phosphatase: hisB.
(9) L-Histidinol => L-Histidinal. L-Histidinol + NAD+ <=> L-Histidinal + NADH + H+ (R03012, EC 1.1.1.23). Catalysed by histidinol dehydrogenase: hisD (STMUK_2102).
(10) L-Histidinal => L-Histidine. L-Histidinal + H2O + NAD+ <=> L-Histidine + NADH + H+ (R01163, EC 1.1.1.23). Catalysed by histidinol dehydrogenase: hisD.

[Histidine degradation, histidine => N-formiminoglutamate => glutamate (module M00045, complete in this genome)]
(1) L-Histidine => Urocanate. L-Histidine <=> Urocanate + Ammonia (R01168, EC 4.3.1.3). Catalysed by histidine ammonia-lyase: hutH (STMUK_0796).
(2) Urocanate => 4-Imidazolone-5-propanoate. 4-Imidazolone-5-propanoate <=> Urocanate + H2O (R02914, EC 4.2.1.49). Catalysed by urocanate hydratase: STMUK_0795.
(3) 4-Imidazolone-5-propanoate => N-Formimino-L-glutamate. 4-Imidazolone-5-propanoate + H2O <=> N-Formimino-L-glutamate (R02288, EC 3.5.2.7). Catalysed by imidazolonepropionase: hutI (STMUK_0792).
(4) N-Formimino-L-glutamate => N-Formyl-L-glutamate. Reaction R02286. No gene is listed for this step.
(5) N-Formyl-L-glutamate => L-Glutamate. Reaction R00525. No gene is listed for this step.
Alternative to steps 4-5: N-Formimino-L-glutamate => L-Glutamate. N-Formimino-L-glutamate + H2O <=> L-Glutamate + Formamide (R02285, EC 3.5.3.8). Catalysed by formiminoglutamase: hutG (STMUK_0793).

[Modules complete in this genome]
Histidine biosynthesis, PRPP => histidine (M00026)
Histidine degradation, histidine => N-formiminoglutamate => glutamate (M00045)
